Transport, Inner Membrane in Helicobacter pylori 26695
Subsystem of bigg_iIT341-sbml3 (dengxiao01/model_contorl), a genome-scale metabolic model of Helicobacter pylori 26695. It holds 4 reactions and 1 gene.
The model file names no subsystems; reactions are grouped by the subsystem or pathway that their identifiers have in BiGG, VMH, KEGG or MetaCyc, so a group may be only a fragment of its pathway.

- PMF [extracellular region] + L-alanine [extracellular region] → PMF [cytoplasm] + L-alanine [cytoplasm]. mnxr151244c2c3, encoded by HP_0942.
- PMF [extracellular region] + acetate [extracellular region] ⇌ PMF [cytoplasm] + acetate [cytoplasm]. mnxr95429c2c3, no gene assigned.
- PMF [extracellular region] + D-alanine [extracellular region] → PMF [cytoplasm] + D-alanine [cytoplasm]. mnxr97135c2c3, encoded by HP_0942.
Boundary reactions, extracellular region, leaves the system: fumarate.